Biosynthesis of nucleotide sugars - Paenibacillus sp. M2
KEGG pathway pamz01250
Organism: Paenibacillus sp. M2 (Prokaryotes > Bacteria > Bacilli > Paenibacillus)
Derived from the reference map by orthology, which does not show that the pathway is active here.
Only part of this genome's gene assignments is listed here.
Class: Pathway map

Reactions
  alpha-D-Glucosamine 1-phosphate => N-Acetyl-alpha-D-glucosamine 1-phosphate. Acetyl-CoA + alpha-D-Glucosamine 1-phosphate <=> CoA + N-Acetyl-alpha-D-glucosamine 1-phosphate (R05332, EC 2.3.1.157). Catalysed by bifunctional UDP-N-acetylglucosamine pyrophosphorylase / glucosamine-1-phosphate N-acetyltransferase: glmU (ACETMN_00200).
  N-Acetyl-alpha-D-glucosamine 1-phosphate => UDP-N-acetyl-alpha-D-glucosamine. UTP + N-Acetyl-alpha-D-glucosamine 1-phosphate <=> Diphosphate + UDP-N-acetyl-alpha-D-glucosamine (R00416, EC 2.7.7.23). Catalysed by bifunctional UDP-N-acetylglucosamine pyrophosphorylase / glucosamine-1-phosphate N-acetyltransferase: glmU.
  UDP-glucose <=> UDP-alpha-D-galactose (R00291, EC 5.1.3.2). Catalysed by UDP-glucose 4-epimerase: galE (ACETMN_26180).
